# Peptidoglycan biosynthesis - Rhodovulum sp. HP10
KEGG pathway rhov00550
Organism: Rhodovulum sp. HP10 (Prokaryotes > Bacteria > Alphaproteobacteria > Rhodovulum)
Genes are placed on KEGG's reference pathway by orthology. The organism may not use every step.
Class: Metabolism > Glycan biosynthesis and metabolism

[Reactions]
  UDP-N-acetyl-alpha-D-glucosamine => UDP-N-acetyl-3-(1-carboxyvinyl)-D-glucosamine. Phosphoenolpyruvate + UDP-N-acetyl-alpha-D-glucosamine <=> UDP-N-acetyl-3-(1-carboxyvinyl)-D-glucosamine + Orthophosphate (R00660, EC 2.5.1.7). Catalysed by UDP-N-acetylglucosamine 1-carboxyvinyltransferase: murA (ACK8CO_09655).
  UDP-N-acetyl-3-(1-carboxyvinyl)-D-glucosamine => UDP-N-acetylmuramate. UDP-N-acetylmuramate + NAD+ <=> UDP-N-acetyl-3-(1-carboxyvinyl)-D-glucosamine + NADH + H+ (R03191, EC 1.3.1.98). Catalysed by UDP-N-acetylmuramate dehydrogenase: murB (ACK8CO_03905).
  UDP-N-acetylmuramate => UDP-N-acetylmuramoyl-L-alanine. ATP + UDP-N-acetylmuramate + L-Alanine <=> ADP + Orthophosphate + UDP-N-acetylmuramoyl-L-alanine (R03193, EC 6.3.2.8). Catalysed by UDP-N-acetylmuramate--alanine ligase: murC (ACK8CO_03885).
  UDP-N-acetylmuramoyl-L-alanine => UDP-N-acetylmuramoyl-L-alanyl-D-glutamate. ATP + UDP-N-acetylmuramoyl-L-alanine + D-Glutamate <=> ADP + Orthophosphate + UDP-N-acetylmuramoyl-L-alanyl-D-glutamate (R02783, EC 6.3.2.9). Catalysed by UDP-N-acetylmuramoylalanine--D-glutamate ligase: murD (ACK8CO_15930).
  UDP-N-acetylmuramoyl-L-alanyl-gamma-D-glutamyl-L-lysine + D-Alanyl-D-alanine => UDPMurNAc(oyl-L-Ala-D-gamma-Glu-L-Lys-D-Ala-D-Ala). ATP + UDP-N-acetylmuramoyl-L-alanyl-gamma-D-glutamyl-L-lysine + D-Alanyl-D-alanine <=> ADP + Orthophosphate + UDPMurNAc(oyl-L-Ala-D-gamma-Glu-L-Lys-D-Ala-D-Ala) (R04573, EC 6.3.2.10). Catalysed by UDP-N-acetylmuramoyl-tripeptide--D-alanyl-D-alanine ligase: ACK8CO_15915.
  UDPMurNAc(oyl-L-Ala-D-gamma-Glu-L-Lys-D-Ala-D-Ala) + di-trans,poly-cis-Undecaprenyl phosphate => MurAc(oyl-L-Ala-D-gamma-Glu-L-Lys-D-Ala-D-Ala)-diphospho-undecaprenol. UDPMurNAc(oyl-L-Ala-D-gamma-Glu-L-Lys-D-Ala-D-Ala) + di-trans,poly-cis-Undecaprenyl phosphate <=> UMP + MurAc(oyl-L-Ala-D-gamma-Glu-L-Lys-D-Ala-D-Ala)-diphospho-undecaprenol (R05629, EC 2.7.8.13). Catalysed by phospho-N-acetylmuramoyl-pentapeptide-transferase: mraY (ACK8CO_15920).
  MurAc(oyl-L-Ala-D-gamma-Glu-L-Lys-D-Ala-D-Ala)-diphospho-undecaprenol => Undecaprenyl-diphospho-N-acetylmuramoyl-(N-acetylglucosamine)-L-alanyl-gamma-D-glutamyl-L-lysyl-D-alanyl-D-alanine. MurAc(oyl-L-Ala-D-gamma-Glu-L-Lys-D-Ala-D-Ala)-diphospho-undecaprenol + UDP-N-acetyl-alpha-D-glucosamine <=> Undecaprenyl-diphospho-N-acetylmuramoyl-(N-acetylglucosamine)-L-alanyl-gamma-D-glutamyl-L-lysyl-D-alanyl-D-alanine + UDP (R05662, EC 2.4.1.227). Catalysed by UDP-N-acetylglucosamine--N-acetylmuramyl-(pentapeptide) pyrophosphoryl-undecaprenol N-acetylglucosamine transferase: ACK8CO_03880.
  UDP-N-acetylmuramoyl-L-alanyl-D-glutamate => UDP-N-acetylmuramoyl-L-alanyl-gamma-D-glutamyl-meso-2,6-diaminopimelate. ATP + UDP-N-acetylmuramoyl-L-alanyl-D-glutamate + meso-2,6-Diaminoheptanedioate <=> ADP + Orthophosphate + UDP-N-acetylmuramoyl-L-alanyl-gamma-D-glutamyl-meso-2,6-diaminopimelate (R02788, EC 6.3.2.13). Catalysed by UDP-N-acetylmuramoyl-L-alanyl-D-glutamate--2,6-diaminopimelate ligase: ACK8CO_15910.
  UDP-N-acetylmuramoyl-L-alanyl-gamma-D-glutamyl-meso-2,6-diaminopimelate + D-Alanyl-D-alanine => UDP-N-acetylmuramoyl-L-alanyl-D-glutamyl-6-carboxy-L-lysyl-D-alanyl-D-alanine. ATP + UDP-N-acetylmuramoyl-L-alanyl-gamma-D-glutamyl-meso-2,6-diaminopimelate + D-Alanyl-D-alanine <=> ADP + Orthophosphate + UDP-N-acetylmuramoyl-L-alanyl-D-glutamyl-6-carboxy-L-lysyl-D-alanyl-D-alanine (R04617, EC 6.3.2.10). Catalysed by UDP-N-acetylmuramoyl-tripeptide--D-alanyl-D-alanine ligase: ACK8CO_15915.
  UDP-N-acetylmuramoyl-L-alanyl-D-glutamyl-6-carboxy-L-lysyl-D-alanyl-D-alanine + di-trans,poly-cis-Undecaprenyl phosphate => Undecaprenyl-diphospho-N-acetylmuramoyl-L-alanyl-D-glutamyl-meso-2,6-diaminopimeloyl-D-alanyl-D-alanine. UDP-N-acetylmuramoyl-L-alanyl-D-glutamyl-6-carboxy-L-lysyl-D-alanyl-D-alanine + di-trans,poly-cis-Undecaprenyl phosphate <=> UMP + Undecaprenyl-diphospho-N-acetylmuramoyl-L-alanyl-D-glutamyl-meso-2,6-diaminopimeloyl-D-alanyl-D-alanine (R05630, EC 2.7.8.13). Catalysed by phospho-N-acetylmuramoyl-pentapeptide-transferase: mraY.
  Undecaprenyl-diphospho-N-acetylmuramoyl-L-alanyl-D-glutamyl-meso-2,6-diaminopimeloyl-D-alanyl-D-alanine => Undecaprenyl-diphospho-N-acetylmuramoyl-(N-acetylglucosamine)-L-alanyl-D-glutamyl-meso-2,6-diaminopimeloyl-D-alanyl-D-alanine. Undecaprenyl-diphospho-N-acetylmuramoyl-L-alanyl-D-glutamyl-meso-2,6-diaminopimeloyl-D-alanyl-D-alanine + UDP-N-acetyl-alpha-D-glucosamine <=> Undecaprenyl-diphospho-N-acetylmuramoyl-(N-acetylglucosamine)-L-alanyl-D-glutamyl-meso-2,6-diaminopimeloyl-D-alanyl-D-alanine + UDP (R05032, EC 2.4.1.227). Catalysed by UDP-N-acetylglucosamine--N-acetylmuramyl-(pentapeptide) pyrophosphoryl-undecaprenol N-acetylglucosamine transferase: ACK8CO_03880.
  UDP-N-acetyl-3-(1-carboxyvinyl)-D-glucosamine => UDP-N-acetylmuramate. UDP-N-acetylmuramate + NADP+ <=> UDP-N-acetyl-3-(1-carboxyvinyl)-D-glucosamine + NADPH + H+ (R03192, EC 1.3.1.98). Catalysed by UDP-N-acetylmuramate dehydrogenase: murB.
  D-Alanine <=> D-Alanyl-D-alanine. ATP + 2 D-Alanine <=> ADP + Orthophosphate + D-Alanyl-D-alanine (R01150, EC 6.3.2.4). Catalysed by D-alanine-D-alanine ligase: ACK8CO_03910.
  trans,trans-Farnesyl diphosphate => di-trans,poly-cis-Undecaprenyl diphosphate. trans,trans-Farnesyl diphosphate + 8 Isopentenyl diphosphate <=> di-trans,poly-cis-Undecaprenyl diphosphate + 8 Diphosphate (R06447, EC 2.5.1.31). Catalysed by undecaprenyl diphosphate synthase: uppS (ACK8CO_19055).
  di-trans,poly-cis-Undecaprenyl diphosphate => di-trans,poly-cis-Undecaprenyl phosphate. di-trans,poly-cis-Undecaprenyl diphosphate + H2O <=> di-trans,poly-cis-Undecaprenyl phosphate + Orthophosphate (R05627, EC 3.6.1.27). Catalysed by undecaprenyl-diphosphatase: ACK8CO_09070.

[Other genes on the map]
  mtgA (ACK8CO_09045): (GenBank) monofunctional biosynthetic peptidoglycan transglycosylase [K03814; EC 2.4.99.28]
  ACK8CO_18510: penicillin-binding protein 1A [K05366; EC 2.4.99.28, 3.4.16.4]
  pbpC (ACK8CO_10245): (GenBank) penicillin-binding protein 1C [K05367; EC 2.4.99.28]
  ACK8CO_03875: peptidoglycan glycosyltransferase FtsW [K03588; EC 2.4.99.28]
  rodA (ACK8CO_05810): (GenBank) rod shape-determining protein RodA [K05837; EC 2.4.99.28]
  mrdA (ACK8CO_05805): (GenBank) penicillin-binding protein 2 [K05515; EC 3.4.16.4]
  ACK8CO_15905: peptidoglycan D,D-transpeptidase FtsI family protein [K03587; EC 3.4.16.4]
  ACK8CO_06960: D-alanyl-D-alanine carboxypeptidase family protein [K07258; EC 3.4.16.4]
  ACK8CO_16365: D-alanyl-D-alanine carboxypeptidase family protein [K07258; EC 3.4.16.4]
  dacB (ACK8CO_03715): (GenBank) D-alanyl-D-alanine carboxypeptidase/D-alanyl-D-alanine-endopeptidase [K07259; EC 3.4.16.4, 3.4.21.-]
